One subsystem of C_leptum (behzadk/ParaGEM), a genome-scale metabolic model of an organism or community that the file does not name: 6 reactions and 1 gene.
The model file names no subsystems; reactions are grouped by the subsystem or pathway that their identifiers have in BiGG, VMH, KEGG or MetaCyc, so a group may be only a fragment of its pathway.

1. Fatty acid (dodecanoate) transport via facilitated irreversible diffusion (extracellular to periplasm)
   Dodecanoate (n-C12:0) [extracellular space] → Dodecanoate (n-C12:0) [periplasm]

2. Fe-enterobactin transport via ton system (extracellular)
   Fe-enterobactin [extracellular space] + H+ [periplasm] → H+ [cytosol] + Fe-enterobactin [periplasm]

3. 4-hydroxyphenylacetate transport via diffusion (extracellular to periplasm)
   4-Hydroxyphenylacetate [extracellular space] ⇌ 4-Hydroxyphenylacetate [periplasm]
   Genes: EDO59724_1

4. Octadecenoate (n-C18:1) transport via facilitated irreversible diffusion (extracellular to periplasm)
   Octadecenoate (n-C18:1) [extracellular space] → Octadecenoate (n-C18:1) [periplasm]

5. Salmochelin S4 Fe III transport via ton system extracellular
   H+ [periplasm] + Salmochelin-S4-Fe-III [extracellular space] → H+ [cytosol] + Salmochelin-S4-Fe-III [periplasm]

6. Tetradecenoate transport via facilitated irreversible diffusion (extracellular to periplasm)
   Tetradecenoate (n-C14:1) [extracellular space] → Tetradecenoate (n-C14:1) [periplasm]

Subsystem: Transport, Outer Membrane